inosine-5'-phosphate biosynthesis I in an organism or community that the file does not name
Subsystem of UTI89 (AuReMe/MeneVal), a genome-scale metabolic model of an organism or community that the file does not name. It holds 6 reactions and 5 genes.

- IMP + H2O ⇌ 5-formamido-1-(5-phospho-D-ribosyl)-imidazole-4-carboxamide in the cytosol. bifunctional AICAR formyltransferase/IMP cyclohydrolase, encoded by UTI89_C3814.
- an N10-formyltetrahydrofolate + 5-amino-1-(5-phospho-D-ribosyl)imidazole-4-carboxamide ⇌ a tetrahydrofolate + 5-formamido-1-(5-phospho-D-ribosyl)-imidazole-4-carboxamide in the cytosol. bifunctional AICAR formyltransferase/IMP cyclohydrolase, encoded by UTI89_C3814.
- 5-amino-1-(5-phospho-β-D-ribosyl)imidazole + ATP + hydrogencarbonate → 2 H+ + N5-carboxyaminoimidazole ribonucleotide + ADP + phosphate in the cytosol. 5-amino-1-(5-phospho-D-ribosyl)imidazole:carbon-dioxide ligase, encoded by UTI89_C0550.
- N5-carboxyaminoimidazole ribonucleotide → 5-amino-1-(5-phospho-D-ribosyl)imidazole-4-carboxylate in the cytosol. 5-carboxyamino-1-(5-phospho-D-ribosyl)imidazole carboxymutase, encoded by UTI89_C0551.
- ATP + 5-amino-1-(5-phospho-D-ribosyl)imidazole-4-carboxylate + L-aspartate → H+ + ADP + phosphate + 5'-phosphoribosyl-4-(N-succinocarboxamide)-5-aminoimidazole in the cytosol. phosphoribosylaminoimidazole-succinocarboxamide synthetase, encoded by UTI89_C2803.
- 5'-phosphoribosyl-4-(N-succinocarboxamide)-5-aminoimidazole ⇌ 5-amino-1-(5-phospho-D-ribosyl)imidazole-4-carboxamide + fumarate in the cytosol. adenylosuccinate lyase, encoded by UTI89_C1260.